One subsystem of Lactobacillus similis DSM 23365 = JCM 2765 (Tjmoutinho/Lactobacillus), a genome-scale metabolic model of Secundilactobacillus similis DSM 23365 = JCM 2765: 4 reactions and 5 genes.
The model file names no subsystems; reactions are grouped by the subsystem or pathway that their identifiers have in BiGG, VMH, KEGG or MetaCyc, so a group may be only a fragment of its pathway.

reaction | equation | compartment | EC | gene rule | PMID
ATP:D-glyceraldehyde 3-phosphotransferase | ATP + D-Glyceraldehyde ⇌ ADP + H+ + Glyceraldehyde3-phosphate | cytosol | 2.7.1.28 | 1423804_._4_._peg_._2333 | -
ATP:D-fructose 1-phosphotransferase | ATP + D-Fructose ⇌ ADP + H+ + D-fructose-1-phosphate | cytosol | 2.7.1.3 | 1423804_._4_._peg_._896 | -
ATP:D-fructose-1-phosphate 6-phosphotransferase | ATP + D-fructose-1-phosphate ⇌ ADP + H+ + D-fructose-1,6-bisphosphate | cytosol | 2.7.1.56 | 1423804_._4_._peg_._1687 | -
L-Rhamnulose-1-phosphate lactaldehyde-lyase | L-Rhamnulose 1-phosphate ⇌ Glycerone-phosphate + L-Lactaldehyde | cytosol | 4.1.2.19 | 1423804_._4_._peg_._1865 or 1423804_._4_._peg_._3410 | -

Genes: 1423804_._4_._peg_._2333, 1423804_._4_._peg_._1687, 1423804_._4_._peg_._896, 1423804_._4_._peg_._1865, 1423804_._4_._peg_._3410

Subsystem: Fructose and mannose metabolism